Pathway: Alanine, aspartate and glutamate metabolism - Cyanobacterium sp. DS4
KEGG pathway cyd00250
Organism: Cyanobacterium sp. DS4 (Prokaryotes > Bacteria > Cyanobacteriota > Cyanobacterium)
Genes are placed on KEGG's reference pathway by orthology. The organism may not use every step.
Only part of this genome's gene assignments is listed here.
Class: Metabolism > Amino acid metabolism

[Reactions]
  L-Glutamine => Ammonia + L-Glutamate. L-Glutamine + H2O <=> L-Glutamate + Ammonia (R00256, EC 3.5.1.2, 6.3.5.5). Catalysed by carbamoyl-phosphate synthase large subunit: carB (Dongsha4_07595); carbamoyl-phosphate synthase small subunit: carA (Dongsha4_03080); phosphoribosylformylglycinamidine synthase subunit PurQ / glutaminase: purQ (Dongsha4_18410).
  L-Glutamine => Carbamoyl phosphate. 2 ATP + L-Glutamine + HCO3- + H2O <=> 2 ADP + Orthophosphate + L-Glutamate + Carbamoyl phosphate (R00575, EC 6.3.5.5). Catalysed by carbamoyl-phosphate synthase large subunit: carB; carbamoyl-phosphate synthase small subunit: carA.
  L-Glutamine => D-Glucosamine 6-phosphate. L-Glutamine + D-Fructose 6-phosphate <=> L-Glutamate + D-Glucosamine 6-phosphate (R00768, EC 2.6.1.16). Catalysed by glutamine---fructose-6-phosphate transaminase (isomerizing): glmS (Dongsha4_16405).
  L-Glutamine => 5-Phosphoribosylamine. 5-Phosphoribosylamine + Diphosphate + L-Glutamate <=> L-Glutamine + 5-Phospho-alpha-D-ribose 1-diphosphate + H2O (R01072, EC 2.4.2.14). Catalysed by amidophosphoribosyltransferase: purF (Dongsha4_06530).
  (S)-1-Pyrroline-5-carboxylate <=> L-Glutamate. (S)-1-Pyrroline-5-carboxylate + NAD+ + 2 H2O <=> L-Glutamate + NADH + H+ (R00707, EC 1.2.1.88). Catalysed by RHH-type transcriptional regulator, proline utilization regulon repressor / proline dehydrogenase / delta 1-pyrroline-5-carboxylate dehydrogenase: pruA (Dongsha4_01615).
  (S)-1-Pyrroline-5-carboxylate <=> L-Glutamate. (S)-1-Pyrroline-5-carboxylate + NADP+ + 2 H2O <=> L-Glutamate + NADPH + H+ (R00708, EC 1.2.1.88). Catalysed by RHH-type transcriptional regulator, proline utilization regulon repressor / proline dehydrogenase / delta 1-pyrroline-5-carboxylate dehydrogenase: pruA.
  Pyruvate => L-Alanine. L-Alanine + NAD+ + H2O <=> Pyruvate + Ammonia + NADH + H+ (R00396, EC 1.4.1.1). Catalysed by alanine dehydrogenase: ald (Dongsha4_04775).
  L-Aspartate => Oxaloacetate. L-Aspartate + H2O + Oxygen <=> Oxaloacetate + Ammonia + Hydrogen peroxide (R00357, EC 1.4.3.16). Catalysed by L-aspartate oxidase: nadB (Dongsha4_03575).
  N6-(1,2-Dicarboxyethyl)-AMP => Fumarate. N6-(1,2-Dicarboxyethyl)-AMP <=> Fumarate + AMP (R01083, EC 4.3.2.2). Catalysed by adenylosuccinate lyase: purB (Dongsha4_15810).
  N-(L-Arginino)succinate => Fumarate. N-(L-Arginino)succinate <=> Fumarate + L-Arginine (R01086, EC 4.3.2.1). Catalysed by argininosuccinate lyase: argH (Dongsha4_06035).
